One subsystem of Campylobacter_jejuni_subsp__jejuni_M129_SEED_model (emmamglass/reconstructor), a genome-scale metabolic model of Campylobacter jejuni: 4 reactions and 4 genes.
The model file names no subsystems; reactions are grouped by the subsystem or pathway that their identifiers have in BiGG, VMH, KEGG or MetaCyc, so a group may be only a fragment of its pathway.

1. 3 Sulfo L alanine carboxy lyase taurine forming, EC 4.1.1.-, 4.1.1.15, 4.1.1.29
   H+ + L-Cysteate <=> CO2 + Taurine  (cytosol_0)
   Genes: fig|1349827.3.peg.736

2. L-arginine:taurine amidinotransferase, EC 2.1.4.1
   L-Arginine + Taurine <=> Ornithine + Taurocyamine  (cytosol_0)
   Genes: fig|1349827.3.peg.270

3. ATP:acetate phosphotransferase, EC 2.7.2.1, 2.7.2.15
   ATP + Acetate <=> ADP + Acetylphosphate  (cytosol_0)
   Genes: fig|1349827.3.peg.664

4. acetyl CoA phosphate acetyltransferase, EC 2.3.1.8
   Phosphate + Acetyl-CoA <=> CoA + Acetylphosphate  (cytosol_0)
   Genes: fig|1349827.3.peg.663

Genes: fig|1349827.3.peg.736, fig|1349827.3.peg.664, fig|1349827.3.peg.270, fig|1349827.3.peg.663

Subsystem: Taurine and hypotaurine metabolism